Lactobacillus rhamnosus strain 893_LRHA (Tjmoutinho/Lactobacillus): Alanine, aspartate and glutamate metabolism
Organism: Lacticaseibacillus rhamnosus
12 reactions and 13 genes.
The model file names no subsystems; reactions are grouped by the subsystem or pathway that their identifiers have in BiGG, VMH, KEGG or MetaCyc, so a group may be only a fragment of its pathway.

1. Succinate-semialdehyde:NADP+ oxidoreductase (rxn00509_c), EC 1.2.1.16, 1.2.1.79
   H2O + NADP + 4-Oxobutanoate -> NADPH + Succinate + 2 H+  (cytosol)
   Genes: 47715__SBML_DOTqSBML_DOT__peg_._1217

2. N-Acetyl-L-aspartate amidohydrolase (rxn00345_c), EC 3.5.1.15
   H2O + N-Acetyl-L-aspartate <-> Acetate + L-Aspartate  (cytosol)
   Genes: 47715__SBML_DOTqSBML_DOT__peg_._2065

3. L-Aspartate:2-oxoglutarate aminotransferase (rxn00260_c), EC 2.6.1.1
   2-Oxoglutarate + L-Aspartate <-> L-Glutamate + Oxaloacetate  (cytosol)
   Genes: 47715__SBML_DOTqSBML_DOT__peg_._242 or 47715__SBML_DOTqSBML_DOT__peg_._43

4. L-Glutamate:ammonia ligase (ADP-forming) (rxn00187_c), EC 6.3.1.2
   ATP + NH3 + L-Glutamate -> ADP + Phosphate + L-Glutamine + H+  (cytosol)
   Genes: 47715__SBML_DOTqSBML_DOT__peg_._628

5. L-Glutamate:NADP+ oxidoreductase (transaminating) (rxn00085_c), EC 1.4.1.13
   NADP + 2 L-Glutamate <-> NADPH + 2-Oxoglutarate + L-Glutamine + H+  (cytosol)
   Genes: 47715__SBML_DOTqSBML_DOT__peg_._2383 and 47715__SBML_DOTqSBML_DOT__peg_._2384

6. L-Glutamate:NADP+ oxidoreductase (deaminating) (rxn00184_c), EC 1.4.1.3, 1.4.1.4
   H2O + NADP + L-Glutamate <-> NADPH + NH3 + 2-Oxoglutarate + H+  (cytosol)
   Genes: 47715__SBML_DOTqSBML_DOT__peg_._1277

7. L-Citrulline:L-aspartate ligase (AMP-forming) (rxn01434_c), EC 6.3.4.5
   ATP + L-Aspartate + Citrulline <-> PPi + AMP + 2 H+ + L-Argininosuccinate  (cytosol)
   Genes: 47715__SBML_DOTqSBML_DOT__peg_._1117

8. 2-(Nomega-L-arginino)succinate arginine-lyase (fumarate-forming) (rxn00802_c), EC 4.3.2.1
   L-Argininosuccinate <-> L-Arginine + Fumarate  (cytosol)
   Genes: 47715__SBML_DOTqSBML_DOT__peg_._1118

9. L-Aspartate ammonia-lyase (rxn00347_c), EC 3.5.1.38, 4.3.1.1
   L-Aspartate <-> NH3 + Fumarate  (cytosol)
   Genes: 47715__SBML_DOTqSBML_DOT__peg_._2575

10. Succinate-semialdehyde:NAD+ oxidoreductase (rxn00508_c), EC 1.2.1.16, 1.2.1.24
   H2O + NAD + 4-Oxobutanoate -> NADH + Succinate + 2 H+  (cytosol)
   Genes: 47715__SBML_DOTqSBML_DOT__peg_._1217

11. Carbon-dioxide:ammonia ligase (ADP-forming,carbamate-phosphorylating) (rxn00113_c), EC 6.3.4.16, 6.3.4.16-
   H2O + 2 ATP + CO2 + NH3 <-> 2 ADP + Phosphate + 3 H+ + Carbamoylphosphate  (cytosol)
   Genes: 47715__SBML_DOTqSBML_DOT__peg_._2400

12. L-Asparagine amidohydrolase (rxn00342_c), EC 3.5.1.1, 3.5.1.38
   H2O + L-Asparagine -> NH3 + L-Aspartate  (cytosol)
   Genes: 47715__SBML_DOTqSBML_DOT__peg_._2301

Genes: 47715__SBML_DOTqSBML_DOT__peg_._1217, 47715__SBML_DOTqSBML_DOT__peg_._1118, 47715__SBML_DOTqSBML_DOT__peg_._2065, 47715__SBML_DOTqSBML_DOT__peg_._628, 47715__SBML_DOTqSBML_DOT__peg_._2400, 47715__SBML_DOTqSBML_DOT__peg_._1277, 47715__SBML_DOTqSBML_DOT__peg_._242, 47715__SBML_DOTqSBML_DOT__peg_._43, 47715__SBML_DOTqSBML_DOT__peg_._1117, 47715__SBML_DOTqSBML_DOT__peg_._2383, 47715__SBML_DOTqSBML_DOT__peg_._2384, 47715__SBML_DOTqSBML_DOT__peg_._2301, 47715__SBML_DOTqSBML_DOT__peg_._2575